AGORA2 Ruminococcaceae nov ERR1022452: Ubiquinone and other terpenoid-quinone biosynthesis
Organism: Ruminococcaceae nov ERR1022452
13 reactions.

1. Chorismate pyruvate lyase, EC 4.1.3.40
   chorismate → 4-hydroxybenzoate + Pyruvate  (cytosol)

2. Hydroxybenzoate octaprenyltransferase, EC 2.5.1.39
   4-hydroxybenzoate + all-trans-Octaprenyl diphosphate → 3-Octaprenyl-4-hydroxybenzoate + Diphosphate  (cytosol)

3. Octaprenyl-hydroxybenzoate decarboxylase, EC 4.1.1.-
   3-Octaprenyl-4-hydroxybenzoate + H+ → 2-Octaprenylphenol + CO2  (cytosol)

4. 2-Octaprenylphenol hydroxylase (anaerobic)
   2-Octaprenylphenol + 2 ATP + 3 H2O + NAD+ → 2-Octaprenyl-6-hydroxyphenol + 2 ADP + 3 H+ + NADH + 2 phosphate  (cytosol)

5. 2-octaprenyl-6-hydroxyphenol methylase, EC 2.1.1.222, 2.1.1.64
   2-Octaprenyl-6-hydroxyphenol + S-Adenosyl-L-methionine → 2-Octaprenyl-6-methoxyphenol + S-Adenosyl-L-homocysteine + H+  (cytosol)

6. 2-octaprenyl-6-methoxyphenol hydroxylase (anaerobic), EC 1.14.13.-
   2-Octaprenyl-6-methoxyphenol + 2 ATP + 3 H2O + NAD+ → 2-Octaprenyl-6-methoxy-1,4-benzoquinol + 2 ADP + 3 H+ + NADH + 2 phosphate  (cytosol)

7. 2-Octaprenyl-6-methoxy-benzoquinol methylase, EC 2.1.1.201
   2-Octaprenyl-6-methoxy-1,4-benzoquinol + S-Adenosyl-L-methionine → 2-Octaprenyl-3-methyl-6-methoxy- 1,4-benzoquinol + S-Adenosyl-L-homocysteine + H+  (cytosol)

8. 2-Octaprenyl-3-methyl-6-methoxy-1,4-benzoquinol hydroxylase (anaerobic), EC 1.14.13.-
   2-Octaprenyl-3-methyl-6-methoxy- 1,4-benzoquinol + 2 ATP + 3 H2O + NAD+ → 2-Octaprenyl-3-methyl-5-hydroxy-6-methoxy-1,4-benzoquinol + 2 ADP + 3 H+ + NADH + 2 phosphate  (cytosol)

9. 3-Dimethylubiquinonol 3-methyltransferase, EC 2.1.1.64
   2-Octaprenyl-3-methyl-5-hydroxy-6-methoxy-1,4-benzoquinol + S-Adenosyl-L-methionine → S-Adenosyl-L-homocysteine + H+ + Ubiquinol-8  (cytosol)

10. S-adenosylmethione:2-demthylmenaquinone methyltransferase (menaquinone 7), reversed, EC 2.1.1.163
   S-Adenosyl-L-homocysteine + H+ + Menaquinone 7 → 2-Demethylmenaquinone 7 + S-Adenosyl-L-methionine  (cytosol)

11. 1,4-dihydroxy-2-naphthoate polyprenyltransferase, EC 2.5.1.74
   2-Demethylmenaquinone 7 + CO2 + NADH + Diphosphate → 1,4-Dihydroxy-2-naphthoate + all-trans-Heptaprenyl diphosphate + NAD+  (cytosol)

12. 1,4-dihydroxy-2-naphthoate octaprenyltransferase, EC 2.5.1.74
   1,4-Dihydroxy-2-naphthoate + H+ + all-trans-Octaprenyl diphosphate → 2-Demethylmenaquinol 8 + CO2 + Diphosphate  (cytosol)

13. S-adenosylmethione:2-demthylmenaquinole methyltransferase (menaquinone 8), EC 2.1.1.163
   2-Demethylmenaquinol 8 + S-Adenosyl-L-methionine → S-Adenosyl-L-homocysteine + H+ + Menaquinol 8  (cytosol)